Two-component system - Acinetobacter sp. DUT-2
KEGG pathway acw02020
Organism: Acinetobacter sp. DUT-2 (Prokaryotes > Bacteria > other Gammaproteobacteria > Acinetobacter)
The steps and any description are KEGG's general ones. This genome's genes are matched to them by orthology.
Only part of this genome's gene assignments is listed here.
Class: Environmental Information Processing > Signal transduction

[Interactions and regulation (reference wiring, genes placed by orthology)]
Key: -> activation, -| inhibition, => induced expression, =| repressed expression, --- binding, -+- dissociation, ..> indirect effect, -/- lost interaction, ... state change.
Orthophosphate is linked to A0J50_00475 [phoR] (relation type not given)
Potassium cation is linked to A0J50_01230 [envZ] (relation type not given)
A0J50_14400 [barA] -> sirA (phosphorylation)
Copper is linked to A0J50_05980 [cusS]/A0J50_14585 [cusS] (relation type not given)
L-Noradrenaline/L-Adrenaline -> A0J50_03540 [qseC]
Potassium cation -> A0J50_06435 [kdpD]
Nitrogen is linked to A0J50_07280 [glnL] (relation type not given)
A0J50_07280 [glnL] -> glnG (phosphorylation)
glnG => glnA
A0J50_16325 [pilS] -> A0J50_16330 [pilR] (phosphorylation)
L-Noradrenaline/L-Adrenaline is linked to A0J50_03540 [qseC] (relation type not given)

[Genes]
A0J50_16955: NAD-dependent malic enzyme [K00027; EC 1.1.1.38]
A0J50_07565: cyd operon protein YbgT [K00424; EC 7.1.1.7]
A0J50_07575: cytochrome d terminal oxidase subunit 1 [K00425; EC 7.1.1.7]
A0J50_10265: cytochrome D ubiquinol oxidase subunit I [K00425; EC 7.1.1.7]
A0J50_07570: cytochrome d ubiquinol oxidase subunit 2 [K00426; EC 7.1.1.7]
A0J50_10270: ubiquinol oxidase subunit II [K00426; EC 7.1.1.7]
A0J50_02960: acetyl-CoA acetyltransferase [K00626; EC 2.3.1.9]
A0J50_03005: acetyl-CoA acetyltransferase [K00626; EC 2.3.1.9]
A0J50_06895: acetyl-CoA acetyltransferase [K00626; EC 2.3.1.9]
A0J50_08925: acetyl-CoA acetyltransferase [K00626; EC 2.3.1.9]
A0J50_10070: bifunctional uridylyltransferase/uridylyl-removing protein [K00990; EC 2.7.7.59]
A0J50_18800: alkaline phosphatase [K01077; EC 3.1.3.1]
A0J50_03950: alkaline phosphatase [K01113; EC 3.1.3.1]
A0J50_12640: glutaminase [K01425; EC 3.5.1.2]
A0J50_06425: potassium-transporting ATPase subunit B [K01547; EC 7.2.2.6]
A0J50_06430: potassium-transporting ATPase subunit C [K01548]
A0J50_04750: UDP-N-acetyl glucosamine 2-epimerase [K01791; EC 5.1.3.14]
glnA (A0J50_05300): glutamine synthetase [K01915; EC 6.3.1.2]
A0J50_17435: hypothetical protein [K01991]
A0J50_04945: phosphonate ABC transporter substrate-binding protein [K02040]
A0J50_08920: Short chain fatty acid transporter [K02106]
A0J50_16330: sigma-54-dependent Fis family transcriptional regulator [K02667]
A0J50_16325: histidine kinase [K02668; EC 2.7.13.3]
A0J50_04575: serine protease [K04771; EC 3.4.21.107]
A0J50_10115: L-asparaginase [K05597; EC 3.5.1.38]
A0J50_00590: 5-hydroxyisourate hydrolase [K07127; EC 3.5.2.17]
A0J50_05965: 5-hydroxyisourate hydrolase [K07127; EC 3.5.2.17]
A0J50_08015: 5-hydroxyisourate hydrolase [K07127; EC 3.5.2.17]
A0J50_18310: hydroxyisourate hydrolase [K07127; EC 3.5.2.17]
A0J50_08670: fimbrial protein [K07347]
A0J50_00475: PAS domain-containing sensor histidine kinase [K07636; EC 2.7.13.3]
A0J50_01230: two-component sensor histidine kinase [K07638; EC 2.7.13.3]
A0J50_13770: two-component sensor histidine kinase [K07639; EC 2.7.13.3]
A0J50_02805: two-component sensor histidine kinase [K07642; EC 2.7.13.3]
A0J50_05980: two-component sensor histidine kinase [K07644; EC 2.7.13.3]
A0J50_14585: two-component sensor histidine kinase [K07644; EC 2.7.13.3]
A0J50_03540: two-component sensor histidine kinase [K07645; EC 2.7.13.3]
A0J50_06435: histidine kinase [K07646; EC 2.7.13.3]
A0J50_14400: hybrid sensor histidine kinase/response regulator [K07678; EC 2.7.13.3]
sirA (A0J50_16320): two-component system, NarL family, invasion response regulator UvrY [K07689]
A0J50_07280: PAS domain-containing sensor histidine kinase [K07708; EC 2.7.13.3]
glnG (A0J50_07275): two-component system, NtrC family, nitrogen regulation response regulator GlnG [K07712]
A0J50_14545: cation transporter [K07787]
A0J50_13865: tripartite tricarboxylate transporter TctA [K07793]
A0J50_13870: TctB protein [K07794]
A0J50_13875: tricarboxylic transporter [K07795]
A0J50_14555: hypothetical protein [K07796]
A0J50_16205: alginate biosynthesis protein [K08082; EC 2.7.13.3]
A0J50_09975: ABC transporter substrate-binding protein [K10001]
A0J50_09965: amino acid ABC transporter permease [K10002]
A0J50_09970: amino acid transporter [K10003]
artP (A0J50_09960): arginine transporter ATP-binding subunit [K10004; EC 7.4.2.1]
A0J50_06140: C4-dicarboxylate transporter [K11103]
A0J50_12770: C4-dicarboxylate ABC transporter [K11103]
A0J50_16225: RND transporter [K12340]
A0J50_17110: N-acylhomoserine lactone synthase [K13061; EC 2.3.1.184]
A0J50_17445: tyrosine protein kinase [K16692; EC 2.7.10.3]
A0J50_12530: outer membrane receptor protein [K19611]
A0J50_06985: protein-tyrosine-phosphatase [K25307; EC 3.1.3.48]
A0J50_17440: protein tyrosine phosphatase [K25307; EC 3.1.3.48]
A0J50_06700: spore coat protein SpoU [K27078]
